One subsystem of AGORA2 Enterobacter cloacae EcWSU1, a genome-scale metabolic model of Enterobacter cloacae EcWSU1, version 2.01: 12 reactions and 17 genes.

1. 3-aminobutyryl-CoA ammonia-lyase, EC 4.3.1.14
   L-3-Aminobutyryl-CoA + H+ -> crotonoyl-CoA(4-) + Ammonium  (cytosol)
   Genes: g.23417.CDS.952

2. 4-hydroxy-tetrahydrodipicolinate synthase
   L-Aspartate 4-semialdehyde + Pyruvate <-> 4-hydroxy-tetrahydrodipicolinate + H2O + H+  (cytosol)
   Genes: 1045856.3.3205.peg or 1045856.3.3789.peg

3. 4-hydroxy-tetrahydrodipicolinate reductase
   4-hydroxy-tetrahydrodipicolinate + H+ + NADH <-> H2O + NAD+ + 2,3,4,5-Tetrahydrodipicolinate  (cytosol)
   Genes: 1045856.3.640.peg

4. tetrahydrodipicolinate succinylase, EC 2.3.1.117
   H2O + Succinyl-CoA + 2,3,4,5-Tetrahydrodipicolinate -> CoA + N-Succinyl-2-L-amino-6-oxoheptanedioate  (cytosol)
   Genes: 1045856.3.755.peg

5. succinyldiaminopimelate transaminase, EC 2.6.1.17
   2-Oxoglutarate + N-Succinyl-LL-2,6-diaminoheptanedioate <-> L-glutamate + N-Succinyl-2-L-amino-6-oxoheptanedioate  (cytosol)
   Genes: 1045856.3.4048_8.peg

6. Lysine biosynthesis AAA pathway 2/AcetylCoA to Lysine
   N2-Acetyl-L-aminoadipyl-delta-phosphate + NADPH -> N2-Acetyl-L-aminoadipate semialdehyde + NADP+ + phosphate  (cytosol)
   Genes: g.23417.CDS.3086 or g.23417.CDS.1966 or g.23417.CDS.4402

7. N-acetyl-L,L-diaminopimelate deacetylase, EC 3.5.1.47
   H2O + N6-Acetyl-LL-2,6-diaminoheptanedioate <-> LL-2,6-Diaminoheptanedioate + Acetate  (cytosol)
   Genes: 1045856.3.4251_17.peg

8. diaminopimelate epimerase, EC 5.1.1.7
   LL-2,6-Diaminoheptanedioate <-> meso-2,6-Diaminoheptanedioate  (cytosol)
   Genes: g.23417.CDS.4103

9. diaminopimelate decarboxylase, EC 4.1.1.20
   meso-2,6-Diaminoheptanedioate + H+ -> CO2 + L-lysine  (cytosol)
   Genes: 1045856.3.2997_21.peg or 1045856.3.4241_22.peg or 1045856.3.852_21.peg

10. Lysine 2,3-aminomutase (EC 5.4.3.2)
   L-lysine <-> (3S)-3,6-Diaminohexanoate  (cytosol)
   Genes: g.23417.CDS.852

11. lysine decarboxylase, EC 4.1.1.18
   H+ + L-lysine -> 1,5-Diaminopentane + CO2  (cytosol)
   Genes: g.23417.CDS.204

12. succinyl-diaminopimelate desuccinylase, EC 3.5.1.18
   H2O + N-Succinyl-LL-2,6-diaminoheptanedioate -> LL-2,6-Diaminoheptanedioate + Succinate  (cytosol)
   Genes: 1045856.3.3198.peg

Genes: g.23417.CDS.952, 1045856.3.640.peg, 1045856.3.3205.peg, 1045856.3.3789.peg, g.23417.CDS.3086, g.23417.CDS.1966, g.23417.CDS.4402, 1045856.3.4251_17.peg, 1045856.3.2997_21.peg, 1045856.3.4241_22.peg, 1045856.3.852_21.peg, g.23417.CDS.4103, g.23417.CDS.852, g.23417.CDS.204, 1045856.3.3198.peg, 1045856.3.4048_8.peg, 1045856.3.755.peg

Subsystem: Lysine metabolism